Anaplerotic Reactions in Escherichia coli IAI39
Subsystem of EMBL GEMs Escherichia coli IAI39, a genome-scale metabolic model of Escherichia coli IAI39. It holds 8 reactions and 10 genes.
The model file names no subsystems; reactions are grouped by the subsystem or pathway that their identifiers have in BiGG, VMH, KEGG or MetaCyc, so a group may be only a fragment of its pathway.

reaction | equation | compartment | EC | gene rule | PMID
ICL: Isocitrate lyase | Isocitrate => Glyoxylate + Succinate | cytosol | 4.1.3.1 | YP_002410275.1 | -
MALS: Malate synthase | Acetyl-CoA + Glyoxylate + H2O => CoA + H+ + L-Malate | cytosol | 2.3.3.9 | YP_002409373.1 or YP_002410274.1 | -
ME1: Malic enzyme (NAD) | L-Malate + NAD+ => CO2 + NADH + Pyruvate | cytosol | 1.1.1.39 | YP_002407738.1 | -
ME2: Malic enzyme (NADP) | L-Malate + NADP+ => CO2 + NADPH + Pyruvate | cytosol | 1.1.1.40 | YP_002408548.1 | -
PPA: Inorganic diphosphatase | H2O + Diphosphate => H+ + 2 Phosphate | cytosol | 3.6.1.1 | YP_002408588.1 or YP_002408864.1 or YP_002410557.1 | -
PPA2: Inorganic triphosphatase | H2O + Inorganic triphosphate => H+ + Phosphate + Diphosphate | cytosol | 3.6.1.25 | YP_002408588.1 or YP_002408864.1 | -
PPC: Phosphoenolpyruvate carboxylase | CO2 + H2O + Phosphoenolpyruvate => H+ + Oxaloacetate + Phosphate | cytosol | 4.1.1.31 | YP_002408963.1 | -
PPCK: Phosphoenolpyruvate carboxykinase | ATP + Oxaloacetate => ADP + CO2 + Phosphoenolpyruvate | cytosol | 4.1.1.49 | YP_002409775.1 | -

Genes: YP_002410275.1, YP_002409373.1, YP_002410274.1, YP_002407738.1, YP_002408548.1, YP_002408588.1, YP_002408864.1, YP_002410557.1, YP_002408963.1, YP_002409775.1